Cardiolipin Biosynthesis CL(14:0/i-15:0/a-21:0/22:0) (SMP0634354)

Organism: Rattus norvegicus
Category: Metabolite Pathway / Metabolic
Propagated by homology from SMP0203448

Description:
Cardiolipin (CL) is an important component of the inner mitochondrial membrane where it constitutes about 20% of the total lipid composition. It is essential for the optimal function of numerous enzymes that are involved in mitochondrial energy metabolism (Wikipedia). Cardiolipin biosynthesis occurs mainly in the mitochondria, but there also exists an alternative synthesis route for CDP-diacylglycerol that takes place in the endoplasmic reticulum. This second route may supplement this pathway. All membrane-localized enzymes are coloured dark green in the image. First, dihydroxyacetone phosphate (or glycerone phosphate) from glycolysis is used by the cytosolic enzyme glycerol-3-phosphate dehydrogenase [NAD(+)] to synthesize sn-glycerol 3-phosphate. Second, the mitochondrial outer membrane enzyme glycerol-3-phosphate acyltransferase esterifies an acyl-group to the sn-1 position of sn-glycerol 3-phosphate to form 1-acyl-sn-glycerol 3-phosphate (lysophosphatidic acid or LPA). Third, the enzyme 1-acyl-sn-glycerol-3-phosphate acyltransferase converts LPA into phosphatidic acid (PA or 1,2-diacyl-sn-glycerol 3-phosphate) by esterifying an acyl-group to the sn-2 position of the glycerol backbone. PA is then transferred to the inner mitochondrial membrane to continue cardiolipin synthesis. Fourth, magnesium-dependent phosphatidate cytidylyltransferase catalyzes the conversion of PA into CDP-diacylglycerol. Fifth, CDP-diacylglycerol--glycerol-3-phosphate 3-phosphatidyltransferase synthesizes phosphatidylglycerophosphate (PGP). Sixth, phosphatidylglycerophosphatase and protein-tyrosine phosphatase dephosphorylates PGP to form phosphatidylglycerol (PG). Last, cardiolipin synthase catalyzes the synthesis of cardiolipin by transferring a phosphatidyl group from a second CDP-diacylglycerol to PG. It requires a divalent metal cation cofactor.

References:
PMID 15057822, PMID 22673903, PMID 15489334, PMID 15632090